One subsystem of AGORA2 Pseudomonas fluorescens WH6, a genome-scale metabolic model of Pseudomonas fluorescens WH6, version 2.01: 22 reactions and 20 genes.
Reactions are grouped by the subsystem they have in other AGORA2 strains.

reaction | equation | compartment | EC | gene rule | PMID
4-amino-4-deoxychorismate synthase | chorismate + L-glutamine → 4-amino-4-deoxychorismate + L-glutamate | cytoplasm | 2.6.1.85 | PFWH6_RS25785 or PFWH6_RS25785 or PFWH6_RS21350 | -
4-aminobenzoate synthase | 4-amino-4-deoxychorismate → 4-Aminobenzoate + H+ + Pyruvate | cytoplasm | 4.1.3.38 | PFWH6_RS21665 | -
dihydropteroate synthase | 2-Amino-4-hydroxy-6-hydroxymethyl-7,8-dihydropteridine + 4-Aminobenzoate → Dihydropteroate + H2O | cytoplasm | 2.5.1.15 | PFWH6_RS24240 | -
dihydrofolate synthase | ATP + Dihydropteroate + L-glutamate → ADP + 7,8-Dihydrofolate + H+ + phosphate | cytoplasm | 6.3.2.12 | PFWH6_RS19200 and PFWH6_RS19200 | -
dihydrofolate reductase | 7,8-Dihydrofolate + NADP+ ⇌ Folate + NADPH | cytoplasm | 1.5.1.3 | PFWH6_RS23710 or PFWH6_RS27035 | -
Dihydrofolate Reductase | 7,8-Dihydrofolate + H+ + NADPH ⇌ NADP+ + 5,6,7,8-Tetrahydrofolate | cytoplasm | 1.5.1.3 | PFWH6_RS23710 or PFWH6_RS27035 | -
TetrahydrofolateL-glutamate gamma-ligase (ADP-forming) | ATP + L-glutamate + 5,6,7,8-Tetrahydrofolate → ADP + H+ + phosphate + Tetrahydrofolyl-[Glu](2) | cytoplasm | 6.3.2.17 | PFWH6_RS19200 and PFWH6_RS19200 | -
dihydropteroate synthase | 2-Amino-4-hydroxy-6-hydroxymethyl-7,8-dihydropteridine diphosphate + 4-Aminobenzoate → Dihydropteroate + Diphosphate | cytoplasm | 2.5.1.15 | PFWH6_RS24240 | -
Folylpolyglutamate Synthetase (10Fthf) | 10-Formyltetrahydrofolate + ATP + 4 L-glutamate → 10-formyltetrahydrofolate-[Glu](5) + ADP + 3 H2O + H+ + phosphate | cytoplasm | 6.3.2.17 | PFWH6_RS19200 and PFWH6_RS19200 | -
alkaline phosphatase (Dihydroneopterin) | 7,8-dihydroneopterin 3-triphosphate(4-) + 3 H2O → Dihydroneopterin + 2 H+ + 3 phosphate | cytoplasm | 3.1.3.1 | - | -
dihydroneopterin aldolase | Dihydroneopterin → 2-Amino-4-hydroxy-6-hydroxymethyl-7,8-dihydropteridine + glycolaldehyde | cytoplasm | 4.1.2.25 | PFWH6_RS25920 | -
2-amino-4-hydroxy-6-hydroxymethyldihydropteridine diphosphokinase | 2-Amino-4-hydroxy-6-hydroxymethyl-7,8-dihydropteridine + ATP → 2-Amino-4-hydroxy-6-hydroxymethyl-7,8-dihydropteridine diphosphate + AMP + H+ | cytoplasm | 2.7.6.3 | PFWH6_RS24140 or PFWH6_RS25915 | -
Meso-diaminopimelate D-dehydrogenase | meso-2,6-Diaminoheptanedioate + H2O + NADP+ ⇌ H+ + L-2-Amino-6-oxopimelate + NADPH + Ammonium | cytoplasm | 1.4.1.16 | - | -
5-Formethyltetrahydrofolate Cyclo-Ligase | 5-formyltetrahydrofolate(2-) + ATP → ADP + 5,10-Methenyltetrahydrofolate + phosphate | cytoplasm | 6.3.3.2 | PFWH6_RS27490 | -
Methenyltetrahydrofolate Cyclohydrolase | H2O + 5,10-Methenyltetrahydrofolate ⇌ 10-Formyltetrahydrofolate + H+ | cytoplasm | 3.5.4.9 | (PFWH6_RS10695 or PFWH6_RS17880) and (PFWH6_RS17880 or PFWH6_RS10695) | -
formyltetrahydrofolate deformylase | 10-Formyltetrahydrofolate + H2O → Formate + H+ + 5,6,7,8-Tetrahydrofolate | cytoplasm | 3.5.1.10 | PFWH6_RS26185 or PFWH6_RS22770 or PFWH6_RS10700 | -
Methylenetetrahydrofolate Dehydrogenase (NADP) | 5,10-Methylenetetrahydrofolate + NADP+ ⇌ 5,10-Methenyltetrahydrofolate + NADPH | cytoplasm | 1.5.1.5 | (PFWH6_RS10695 or PFWH6_RS17880) and (PFWH6_RS17880 or PFWH6_RS10695) | -
methylenetetrahydrofolate reductase NADPH2 | 5-Methyltetrahydrofolate + NADP+ ⇌ 2 H+ + 5,10-Methylenetetrahydrofolate + NADPH | cytoplasm | 1.5.1.20 | PFWH6_RS26610 | -
GTP 7, 8-8, 9-Dihydrolase | GTP + H2O → Formamidopyrimidine nucleoside triphosphate | cytoplasm | 3.5.4.16 | PFWH6_RS19885 or PFWH6_RS23715 or PFWH6_RS28470 | -
Formamidopyrimidine Nucleoside Triphosphate 7, 8-8, 9-Dihydrolase | Formamidopyrimidine nucleoside triphosphate + H2O → 2,5-Diaminopyrimidine nucleoside triphosphate + Formate + H+ | cytoplasm | 3.5.4.16 | PFWH6_RS23715 or PFWH6_RS19885 or PFWH6_RS28470 | -
GTP 7, 8-8, 9-Dihydrolase | 2,5-Diaminopyrimidine nucleoside triphosphate → 2,5-Diamino-6-(5-triphosphoryl-3,4-trihydroxy-2-oxopentyl)- amino-4-oxopyrimidine | cytoplasm | 3.5.4.16 | PFWH6_RS23715 or PFWH6_RS19885 or PFWH6_RS28470 | -
2-Amino-4-Hydroxy-6- (Erythro-1, 2, 3-Trihydroxypropyl) Dihydropteridine Triphosphate 7, 8-8, 9-Dihydrolase | 7,8-dihydroneopterin 3-triphosphate(4-) + H2O → 2,5-Diamino-6-(5-triphosphoryl-3,4-trihydroxy-2-oxopentyl)- amino-4-oxopyrimidine | cytoplasm | 3.5.4.16 | PFWH6_RS23715 or PFWH6_RS19885 or PFWH6_RS28470 | -

Subsystem: Folate metabolism